1302.83 (emmamglass/PATHGENN): Glycerolipid metabolism
Organism: Streptococcus gordonii
5 reactions and 8 genes.
The model file names no subsystems; reactions are grouped by the subsystem or pathway that their identifiers have in BiGG, VMH, KEGG or MetaCyc, so a group may be only a fragment of its pathway.
Identifiers like sgo:SGO_1377 are KEGG genes, often of other species, which seem to stand in for this genome's matching genes.

1. Phosphatidylglycerol:Membrane-Derived-Oligosaccharide-D-Glucose Glycerophosphotransferase (rxn06850_c), EC 2.7.8.20
   Diglucosyl-diacylglycerol + Phosphatidylglycerol <-> Glycerophosphoglycoglycerolipid + 1,2-Diacyl-sn-glycerol  (cytosol)
   Genes: sgo:SGO_1377

2. ATP:1,2-diacylglycerol 3-phosphotransferase (rxn06139_c), EC 2.7.1.107
   1,2-Diacyl-sn-glycerol + ATP <-> ADP + H+ + 1,2-diacyl-sn-glycerol 3-phosphate  (cytosol)
   Genes: apr:Apre_0330 or sgo:SGO_1389 or jpo:G7058_08075

3. Acyl-Coa:1,2-Diacyl-Sn-Glycerol O-Acyltransferase (rxn06145_c), EC 2.3.1.20
   Triglyceride + CoA <-> Acyl-CoA + 1,2-Diacyl-sn-glycerol  (cytosol)
   Genes: sauo:BV401_25575 or cgy:CGLY_07310

4. ATP:glycerol 3-phosphotransferase (rxn00615_c), EC 2.7.1.30
   Glycerol + ATP <-> ADP + H+ + Glycerol-3-phosphate  (cytosol)
   Genes: soi:I872_03445

5. Sn-Glycerol-3-Phosphate Phosphohydrolase (rxn00610_c), EC 3.1.3.21
   Glycerol-3-phosphate + H2O -> Glycerol + Phosphate  (cytosol)
   Genes: vig:BKP57_15180

Genes: apr:Apre_0330, sgo:SGO_1389, jpo:G7058_08075, soi:I872_03445, vig:BKP57_15180, sgo:SGO_1377, sauo:BV401_25575, cgy:CGLY_07310